AGORA2 Citrobacter freundii GTC 09479: Benzoate degradation
Organism: Citrobacter freundii GTC 09479
6 reactions and 7 genes.

- 2-Hydroxymuconate <-> 4-Oxalocrotonate in the cytosol. 4-oxalocrotonate tautomerase (EC 5.3.2.6), encoded by WP_003843703.1.
- cis-1,2-dihydroxycyclohexa-3,5-diene-1-carboxylate + NAD+ -> Catechol + CO2 + H+ + NADH in the cytosol. 1,2-dihydrodihydroxybenzoate dehydrogenase (EC 1.3.1.25), encoded by WP_003022049.1.
- Benzoylformate + H+ <-> Benzaldehyde + CO2 in the cytosol. benzoylformate carboxy-lyase, encoded by H262_RS19180.
- 4-Carboxy-2-hydroxymuconate semialdehyde + H2O <-> 4-Carboxy-2-oxo-4-pentenoate + Formate + H+ in the cytosol. 4-Carboxy-2-hydroxymuconate semialdehyde Hydrolase, encoded by H262_RS18110.
- 2-Carboxy-2,5-dihydro-5-oxofuran-2-acetate + H+ -> 5-Oxo-4,5-dihydrofuran-2-acetate + CO2 in the cytosol. 4-carboxymuconolactone decarboxylase (EC 4.1.1.44), encoded by H262_RS00910 or JMV71_RS22475.
- 2-Carboxy-2,5-dihydro-5-oxofuran-2-acetate <-> 3-Carboxy-cis,cis-muconate + H+ in the cytosol. 2-Carboxy-2,5-dihydro-5-oxofuran-2-acetate lyase (decyclizing) (EC 5.5.1.2), encoded by H262_RS11450.